Cofactor and Prosthetic Group Metabolism in an organism or community that the file does not name
Subsystem of SRR9275248.asm1 (Gibbons-Lab/2021_microbiome_course_data), a genome-scale metabolic model of an organism or community that the file does not name. It holds 19 reactions and 17 genes.
The model file names no subsystems; reactions are grouped by the subsystem or pathway that their identifiers have in BiGG, VMH, KEGG or MetaCyc, so a group may be only a fragment of its pathway.

1. Alkaline phosphatase (Dihydroneopterin) (AKP1_2)
   2-Amino-4-hydroxy-6-(erythro-1,2,3-trihydroxypropyl)dihydropteridine triphosphate + 3 H2O → Dihydroneopterin + 2 H+ + 3 Phosphate  (cytosol)
   Genes: k141_30_90

2. Dephospho-CoA kinase (DPCOAK_1)
   ATP + Dephospho-CoA → ADP + CoA + H+  (cytosol)
   Genes: k141_28_41

3. GTP cyclohydrolase II (GTPCII_1)
   GTP + 3 H2O → 2 5 Diamino 6 hydroxy 4 5 phosphoribosylamino pyrimidine + Formate + 2 H+ + Diphosphate  (cytosol)

4. ATP:GTP 3'-diphosphotransferase (GTPDPK_1), EC 2.7.6.5
   ATP + GTP → AMP + Guanosine 3'-diphosphate 5'-triphosphate + H+  (cytosol)
   Genes: k141_10_19 or k141_10_50

5. Hydroxymethylpyrimidine kinase (ATP) (HMPK1_1)
   4-Amino-5-hydroxymethyl-2-methylpyrimidine + ATP → 4-Amino-2-methyl-5-phosphomethylpyrimidine + ADP + H+  (cytosol)
   Genes: k141_15_36

6. Lipoate-ATP adenylate transferase (LIPATPT_2)
   ATP + H+ + Lipoate → Lipoyl-AMP + Diphosphate  (cytosol)
   Genes: k141_15_114

7. NAD kinase (NADK_1)
   ATP + NAD+ → ADP + NADP+ + H+  (cytosol)
   Genes: k141_34_78

8. Nicotinamide ribonucleotide phosphohydrolase (NMNHYD_1)
   H2O + NMN → Phosphate + N Ribosylnicotinamide  (cytosol)
   Genes: k141_31_147

9. Nucleotide phosphatase (NP1_1)
   Nicotinate D-ribonucleoside + Phosphate ⇌ Nicotinate + Alpha-D-Ribose 1-phosphate + H+  (cytosol)

10. Pyridoxal kinase (PYDXK_1)
   ATP + Pyridoxal → ADP + Pyridoxal 5'-phosphate + H+  (cytosol)
   Genes: k141_15_36

11. Riboflavin kinase (RBFK_1)
   ATP + Riboflavin C17H20N4O6 → ADP + FMN C17H19N4O9P + H+  (cytosol)
   Genes: k141_31_162

12. FMN adenylyltransferase (FMNAT_1)
   ATP + FMN C17H19N4O9P + H+ → FAD + Diphosphate  (cytosol)
   Genes: k141_31_162

13. Staphyloferrin A Mediated Iron Acquisition (SMIA1)
   Fe2+ + Staphyloferrin A ⇌ Iron bound extracellular staphyloferrin A  (extracellular space)
   Genes: k141_31_79

14. Staphyloferrin B Mediated Iron Acquisition (SMIB1)
   Fe2+ + Staphyloferrin B ⇌ Iron bound extracellular staphyloferrin B  (extracellular space)
   Genes: k141_31_79

15. Hydrogen peroxide reductase (thioredoxin) (THIORDXi), EC 1.11.1.15, 1.11.1.16
   Hydrogen peroxide + Reduced thioredoxin → 2 H2O + Oxidized thioredoxin  (cytosol)
   Genes: k141_12_8 or k141_23_70 or k141_3_2 or (k141_23_70 and k141_23_71) or (k141_23_70 and k141_3_2)

16. Thiazole phosphate synthesis (THZPSN_1)
   ATP + L-Cysteine + 1-deoxy-D-xylulose 5-phosphate + L-Tyrosine → 4-Hydroxy-benzyl alcohol + 4-Methyl-5-(2-phosphoethyl)-thiazole + L-Alanine + AMP + CO2 + H2O + Diphosphate + H+  (cytosol)
   Genes: k141_28_179

17. Glycine-cleavage complex (GCCa_1)
   GcvH N6-(lipoyl)lysine + Glycine + H+ → CO2 + S-Aminomethyldihydrolipoylprotein (gcvH)  (cytosol)
   Genes: k141_3_7

18. Glycine cleavage complex (GCCb_1)
   S-Aminomethyldihydrolipoylprotein (gcvH) + 5,6,7,8-Tetrahydrofolate → Dihydrolipolprotein (gcvH) + 5,10-Methylenetetrahydrofolate + Ammonium  (cytosol)
   Genes: k141_3_7

19. Glycine-cleavage complex (GCCc_1)
   Dihydrolipolprotein (gcvH) + NAD+ ⇌ GcvH N6-(lipoyl)lysine + H+ + NADH  (cytosol)
   Genes: k141_28_93 and k141_3_7

Genes: k141_30_90, k141_28_41, k141_31_162, k141_3_7, k141_28_93, k141_10_19, k141_10_50, k141_15_36, k141_15_114, k141_34_78, k141_31_147, k141_31_79, k141_12_8, k141_23_70, k141_3_2, k141_23_71, k141_28_179